CDP-diacylglycerol biosynthesis II in Stanieria cyanosphaera
Subsystem of Stanieria-Cyanosphaera (paromita98/RECONSTRUCTION-OF-GENOME-SCALE-METABOLIC-MODEL), a genome-scale metabolic model of Stanieria cyanosphaera. It holds 34 reactions and 3 genes.

- H+ + NADH + Glycerone-phosphate → NAD + Glycerol-3-phosphate in the cytosol. sn-Glycerol-3-phosphate:NAD+ 2-oxidoreductase (EC 1.1.1.8), encoded by NC_019748_1_3718543_3719454.
- H+ + NADPH + Glycerone-phosphate → NADP + Glycerol-3-phosphate in the cytosol. sn-Glycerol-3-phosphate:NADP+ 2-oxidoreductase (EC 1.1.1.94), encoded by NC_019748_1_3718543_3719454.
- Acyl-CoA + 2-Acyl-sn-glycerol 3-phosphate → H+ + CoA + 1,2-diacyl-sn-glycerol 3-phosphate in the cytosol. Acyl-CoA:2-acyl-sn-glycerol-3-phosphate O-acyltransferase (EC 2.3.1.51), encoded by NC_019748_1_3437989_3438633.
- CTP + 1,2-diacyl-sn-glycerol 3-phosphate ⇌ PPi + H+ + CDP-diacylglycerol in the cytosol. CTP:phosphatidate cytidyltransferase (EC 2.7.7.41), encoded by NC_019748_1_1000945_1000130.
- H+ + Dodecanoyl-ACP + 1-dodecanoyl-sn-glycerol 3-phosphate → ACP + 1,2-didodecanoyl-sn-glycerol 3-phosphate in the cytosol. 1-tetradecanoyl-sn-glycerol 3-phosphate O-acyltransferase (n-C12:0) (EC 2.3.1.51), encoded by NC_019748_1_3437989_3438633.
- H+ + Myristoyl-ACP + 1-tetradecanoyl-sn-glycerol 3-phosphate ⇌ ACP + 1,2-ditetradecanoyl-sn-glycerol 3-phosphate in the cytosol. 1-tetradecanoyl-sn-glycerol 3-phosphate O-acyltransferase (n-C14:0) (EC 2.3.1.51), encoded by NC_019748_1_3437989_3438633.
- CTP + 1,2-ditetradecanoyl-sn-glycerol 3-phosphate → PPi + H+ + CDP-1,2-ditetradecanoylglycerol in the cytosol. CDP-diacylglycerol synthetase (n-C14:0) (EC 2.7.7.41), encoded by NC_019748_1_1000945_1000130.
- CTP + 1,2-didodecanoyl-sn-glycerol 3-phosphate → PPi + H+ + CDP-1,2-didodecanoylglycerol in the cytosol. CDP-diacylglycerol synthetase (n-C12:0) (EC 2.7.7.41), encoded by NC_019748_1_1000945_1000130.
- Tetradecenoyl-ACP + 1-tetradec-7-enoyl-sn-glycerol 3-phosphate → ACP + 1,2-ditetradec-7-enoyl-sn-glycerol 3-phosphate in the cytosol. 1-tetradec-7-enoyl-sn-glycerol 3-phosphate O-acyltransferase (n-C14:1) (EC 2.3.1.51), encoded by NC_019748_1_3437989_3438633.
- CTP + 1,2-ditetradec-7-enoyl-sn-glycerol 3-phosphate → PPi + H+ + CDP-1,2-ditetradec-7-enoylglycerol in the cytosol. CDP-diacylglycerol synthetase (n-C14:1) (EC 2.7.7.41), encoded by NC_019748_1_1000945_1000130.
- Palmitoyl-ACP + 1-hexadecanoyl-sn-glycerol 3-phosphate → ACP + 1,2-dihexadecanoyl-sn-glycerol 3-phosphate in the cytosol. 1-hexadecanoyl-sn-glycerol 3-phosphate O-acyltransferase (n-C16:0) (EC 2.3.1.51), encoded by NC_019748_1_3437989_3438633.
- CTP + 1,2-dihexadecanoyl-sn-glycerol 3-phosphate → PPi + H+ + CDP-1,2-dihexadecanoylglycerol in the cytosol. CDP-diacylglycerol synthetase (n-C16:0) (EC 2.7.7.41), encoded by NC_019748_1_1000945_1000130.
- Hexadecenoyl-ACP + 1-hexadec-9-enoyl-sn-glycerol 3-phosphate → ACP + 1,2-dihexadec-9-enoyl-sn-glycerol 3-phosphate in the cytosol. 1-hexadec-7-enoyl-sn-glycerol 3-phosphate O-acyltransferase (n-C16:1) (EC 2.3.1.51), encoded by NC_019748_1_3437989_3438633.
- CTP + 1,2-dihexadec-9-enoyl-sn-glycerol 3-phosphate → PPi + H+ + CDP-1,2-dihexadec-9-enoylglycerol in the cytosol. CDP-diacylglycerol synthetase (n-C16:1) (EC 2.7.7.41), encoded by NC_019748_1_1000945_1000130.
- H+ + Octadecanoyl-ACP + 1-octadecanoyl-sn-glycerol 3-phosphate → ACP + 1,2-dioctadecanoyl-sn-glycerol 3-phosphate in the cytosol. 1-octadecanoyl-sn-glycerol 3-phosphate O-acyltransferase (n-C18:0) (EC 2.3.1.51), encoded by NC_019748_1_3437989_3438633.
- CTP + 1,2-dioctadecanoyl-sn-glycerol 3-phosphate → PPi + H+ + CDP-1,2-dioctadecanoylglycerol in the cytosol. CDP-diacylglycerol synthetase (n-C18:0) (EC 2.7.7.41), encoded by NC_019748_1_1000945_1000130.
- Octadecenoyl-ACP + 1-octadec-11-enoyl-sn-glycerol 3-phosphate → ACP + 1,2-dioctadec-11-enoyl-sn-glycerol 3-phosphate in the cytosol. 1-octadec-7-enoyl-sn-glycerol 3-phosphate O-acyltransferase (n-C18:1) (EC 2.3.1.51), encoded by NC_019748_1_3437989_3438633.
- CTP + 1,2-dioctadec-11-enoyl-sn-glycerol 3-phosphate → PPi + H+ + CDP-1,2-dioctadec-11-enoylglycerol in the cytosol. CDP-diacylglycerol synthetase (n-C18:1) (EC 2.7.7.41), encoded by NC_019748_1_1000945_1000130.
- Palmitoyl-CoA + 1-hexadecanoyl-sn-glycerol 3-phosphate → CoA + 1,2-dihexadecanoyl-sn-glycerol 3-phosphate in the cytosol. palmitoyl-1-acylglycerol-3-phosphate O-acyltransferase (EC 2.3.1.51), encoded by NC_019748_1_3437989_3438633.
- H+ + Myristoyl-CoA + 1-tetradecanoyl-sn-glycerol 3-phosphate → CoA + 1,2-ditetradecanoyl-sn-glycerol 3-phosphate in the cytosol. myristoyl-1-acylglycerol-3-phosphate O-acyltransferase (EC 2.3.1.51), encoded by NC_019748_1_3437989_3438633.
- H+ + strcoa + 1-octadecanoyl-sn-glycerol 3-phosphate → CoA + 1,2-dioctadecanoyl-sn-glycerol 3-phosphate in the cytosol. stearoyl-1-acylglycerol-3-phosphate O-acyltransferase (EC 2.3.1.51), encoded by NC_019748_1_3437989_3438633.
- fa11coa + 1-isoheptadecanoyl-sn-glycerol 3-phosphate → H+ + CoA + 1,2-diisoheptadecanoyl-sn-glycerol 3-phosphate in the cytosol. isoheptadecanoyl-1-acylglycerol-3-phosphate O-acyltransferase (EC 2.3.1.51), encoded by NC_019748_1_3437989_3438633.
- CTP + 1,2-diisoheptadecanoyl-sn-glycerol 3-phosphate ⇌ PPi + H+ + CDP-1,2-diisoheptadecanoylglycerol in the cytosol. isoheptadecanoyl-phosphatidate cytidylyltransferase (EC 2.7.7.41), encoded by NC_019748_1_1000945_1000130.
- fa12coa + 1-anteisoheptadecanoyl-sn-glycerol 3-phosphate → H+ + CoA + 1,2-dianteisoheptadecanoyl-sn-glycerol 3-phosphate in the cytosol. anteisoheptadecanoyl-1-acylglycerol-3-phosphate O-acyltransferase (EC 2.3.1.51), encoded by NC_019748_1_3437989_3438633.
- CTP + 1,2-dianteisoheptadecanoyl-sn-glycerol 3-phosphate ⇌ PPi + H+ + CDP-1,2-dianteisoheptadecanoylglycerol in the cytosol. anteisoheptadecanoyl-phosphatidate cytidylyltransferase (EC 2.7.7.41), encoded by NC_019748_1_1000945_1000130.
- fa1coa + 1-isotetradecanoyl-sn-glycerol 3-phosphate → H+ + CoA + 1,2-diisotetradecanoyl-sn-glycerol 3-phosphate in the cytosol. isotetradecanoyl-1-acylglycerol-3-phosphate O-acyltransferase (EC 2.3.1.51), encoded by NC_019748_1_3437989_3438633.
- CTP + 1,2-diisotetradecanoyl-sn-glycerol 3-phosphate ⇌ PPi + H+ + CDP-1,2-diisotetradecanoylglycerol in the cytosol. isotetradecanoyl-phosphatidate cytidylyltransferase (EC 2.7.7.41), encoded by NC_019748_1_1000945_1000130.
- fa3coa + 1-isopentadecanoyl-sn-glycerol 3-phosphate → H+ + CoA + 1,2-diisopentadecanoyl-sn-glycerol 3-phosphate in the cytosol. isopentadecanoyl-1-acylglycerol-3-phosphate O-acyltransferase (EC 2.3.1.51), encoded by NC_019748_1_3437989_3438633.
- CTP + 1,2-diisopentadecanoyl-sn-glycerol 3-phosphate ⇌ PPi + H+ + CDP-1,2-diisopentadecanoylglycerol in the cytosol. isopentadecanoyl-phosphatidate cytidylyltransferase (EC 2.7.7.41), encoded by NC_019748_1_1000945_1000130.
- fa4coa + 1-anteisopentadecanoyl-sn-glycerol 3-phosphate → H+ + CoA + 1,2-dianteisopentadecanoyl-sn-glycerol 3-phosphate in the cytosol. anteisopentadecanoyl-1-acylglycerol-3-phosphate O-acyltransferase (EC 2.3.1.51), encoded by NC_019748_1_3437989_3438633.
- CTP + 1,2-dianteisopentadecanoyl-sn-glycerol 3-phosphate ⇌ PPi + H+ + CDP-1,2-dianteisopentadecanoylglycerol in the cytosol. anteisopentadecanoyl-phosphatidate cytidylyltransferase (EC 2.7.7.41), encoded by NC_019748_1_1000945_1000130.
- fa6coa + 1-isohexadecanoyl-sn-glycerol 3-phosphate → H+ + CoA + 1,2-diisohexadecanoyl-sn-glycerol 3-phosphate in the cytosol. isohexadecanoyl-1-acylglycerol-3-phosphate O-acyltransferase (EC 2.3.1.51), encoded by NC_019748_1_3437989_3438633.
- CTP + 1,2-diisohexadecanoyl-sn-glycerol 3-phosphate ⇌ PPi + H+ + CDP-1,2-diisohexadecanoylglycerol in the cytosol. isohexadecanoyl-phosphatidate cytidylyltransferase (EC 2.7.7.41), encoded by NC_019748_1_1000945_1000130.
- CTP + 2-O-(3’-hydroxy)geranyl-3-O-geranyl-sn-glycerol → PPi + CDP-2-O-(3’-hydroxy)geranyl-3-O-geranyl-sn-glycerol in the cytosol. CDP-2-O-(3'-hydroxy)geranyl-3-O-geranyl-sn-glycerol synthase (EC 2.7.7.41), encoded by NC_019748_1_1000945_1000130.

Genes: NC_019748_1_3718543_3719454, NC_019748_1_1000945_1000130, NC_019748_1_3437989_3438633